KBase model GCF_001514455.1: D-Glutamine and D-glutamate metabolism
Organism: Serratia fonticola
3 reactions and 3 genes.
The model file names no subsystems; reactions are grouped by the subsystem or pathway that their identifiers have in BiGG, VMH, KEGG or MetaCyc, so a group may be only a fragment of its pathway.

- ATP + L-Alanine + UDP-MurNAc → ADP + Phosphate + H+ + UDP-N-acetylmuramoyl-L-alanine in the cytosol. UDP-N-acetylmuramate:L-alanine ligase (ADP-forming) (EC 6.3.2.8), encoded by AV650_RS07625.
- ATP + D-Glutamate + UDP-N-acetylmuramoyl-L-alanine → ADP + Phosphate + H+ + UDP-N-acetylmuramoyl-L-alanyl-D-glutamate in the cytosol. UDP-N-acetylmuramoyl-L-alanine:D-glutamate ligase(ADP-forming) (EC 6.3.2.9), encoded by AV650_RS07610.
- L-Glutamate ⇌ D-Glutamate in the cytosol. glutamate racemase (EC 5.1.1.3), encoded by AV650_RS04080.